Ascorbate and aldarate metabolism - Enterococcus faecium DO
KEGG pathway efu00053
Organism: Enterococcus faecium DO (Prokaryotes > Bacteria > Bacilli > Enterococcus)
The steps and any description are KEGG's general ones. This genome's genes are matched to them by orthology.
Class: Metabolism > Carbohydrate metabolism

Ascorbate degradation, ascorbate => D-xylulose-5P (module M00550, complete in this genome):
1. Ascorbate => L-Ascorbate 6-phosphate. Protein N(pi)-phospho-L-histidine + Ascorbate <=> Protein histidine + L-Ascorbate 6-phosphate (R07671, EC 2.7.1.194). Catalysed by ascorbate PTS system EIIA or EIIAB component: HMPREF0351_11023; ascorbate PTS system EIIB component: HMPREF0351_11384, HMPREF0351_10362, sgaB (HMPREF0351_11025); ascorbate PTS system EIIC component: HMPREF0351_11383, HMPREF0351_10365, HMPREF0351_11024.
2. L-Ascorbate 6-phosphate => 3-Dehydro-L-gulonate 6-phosphate. L-Ascorbate 6-phosphate + H2O <=> 3-Dehydro-L-gulonate 6-phosphate (R07677, EC 3.1.1.-). Catalysed by L-ascorbate 6-phosphate lactonase: HMPREF0351_11022.
3. 3-Dehydro-L-gulonate 6-phosphate => L-Xylulose 5-phosphate. 3-Dehydro-L-gulonate 6-phosphate + H+ <=> L-Xylulose 5-phosphate + CO2 (R07125, EC 4.1.1.85). Catalysed by 3-dehydro-L-gulonate-6-phosphate decarboxylase: sgbH (HMPREF0351_11026).
4. L-Xylulose 5-phosphate => L-Ribulose 5-phosphate. L-Ribulose 5-phosphate <=> L-Xylulose 5-phosphate (R03244, EC 5.1.3.22). Catalysed by L-ribulose-5-phosphate 3-epimerase: sgbU (HMPREF0351_11027), HMPREF0351_12492.
5. L-Ribulose 5-phosphate <=> D-Xylulose 5-phosphate (R05850, EC 5.1.3.4). Catalysed by L-ribulose-5-phosphate 4-epimerase: araD2 (HMPREF0351_12333), araD (HMPREF0351_11028).

UDP-GlcA/GalA biosynthesis, UDP-Glc => UDP-GlcA => UDP-GalA (module M00999, complete in this genome):
1. UDP-glucose => UDP-glucuronate. UDP-glucose + H2O + 2 NAD+ <=> UDP-glucuronate + 2 NADH + 2 H+ (R00286, EC 1.1.1.22). Catalysed by UDPglucose 6-dehydrogenase: ugd (HMPREF0351_11959).
2. UDP-glucuronate <=> UDP-D-galacturonate (R01385, EC 5.1.3.6). Catalysed by UDP-glucuronate 4-epimerase: HMPREF0351_11960.

Modules complete in this genome:
- Ascorbate degradation, ascorbate => D-xylulose-5P (M00550)
- UDP-GlcA/GalA biosynthesis, UDP-Glc => UDP-GlcA => UDP-GalA (M00999)
